One subsystem of Path2Models BMID000000140458, a genome-scale metabolic model of Pseudomonas putida S16: 13 reactions and 26 genes.
The model assigns no subsystems; reactions are grouped by the KEGG pathway of their KEGG reaction, so a group may be only a fragment of its pathway. Arrows are two-way because the pipeline did not curate directions.

- H(+) + p-toluate + dioxygen + NADPH <-> cis-1,2-dihydroxy-4-methylcyclohexa-3,5-diene-1-carboxylate + NADP(+) in the intracellular. R05291 (EC 1.14.12.-), encoded by PPS_2763 or PPS_2764 or PPS_2765.
- H(+) + NADH(2-) + p-toluate + dioxygen <-> cis-1,2-dihydroxy-4-methylcyclohexa-3,5-diene-1-carboxylate + NAD(+) in the intracellular. R05290 (EC 1.14.12.-, 1.14.12.10), encoded by PPS_2763 or PPS_2764 or PPS_2765.
- H(+) + NADH(2-) + CO(2) + 4-methylcatechol <-> H(+) + cis-1,2-dihydroxy-4-methylcyclohexa-3,5-diene-1-carboxylate + NAD(+) in the intracellular. cis-1,2-Dihydroxy-4-methylcyclohexa-3,5-diene-1-carboxylate:NAD+ oxidoreductase (decarboxylating) (EC 1.3.1.67), encoded by PPS_2762.
- CO(2) + NADPH + 4-methylcatechol <-> cis-1,2-dihydroxy-4-methylcyclohexa-3,5-diene-1-carboxylate + NADP(+) in the intracellular. cis-1,2-Dihydroxy-4-methylcyclohexa-3,5-diene-1-carboxylate:NADP+ oxidoreductase (decarboxylating) (EC 1.3.1.67), encoded by PPS_2762.
- H(+) + NADH(2-) + dioxygen + o-toluate <-> 1,6-dihydroxy-2-methylcyclohexa-2,4-diene-1-carboxylate + NAD(+) in the intracellular. R05428 (EC 1.14.12.-), encoded by PPS_2763 or PPS_2764 or PPS_2765.
- 1,6-dihydroxy-2-methylcyclohexa-2,4-diene-1-carboxylate + NAD(+) <-> NADH(2-) + 3-methylcatechol + CO(2) in the intracellular. 1,2-Dihydroxy-6-methylcyclohexa-3,5-dienecarboxylate:NAD+ oxidoreductase (decarboxylating) (EC 1.3.1.68), encoded by PPS_2762.
- H(+) + NAD(+) + 1,2-Dihydroxy-3-methylcyclohexa-3,5-dienecarboxylate <-> H(+) + NADH(2-) + 3-methylcatechol + CO(2) in the intracellular. 1,6-dihydroxy-5-methylcyclohexa-2,4-dienecarboxylate:NAD+ oxidoreductase (decarboxylating) (EC 1.3.1.-), encoded by PPS_2762.
- H(+) + NADH(2-) + dioxygen + m-toluate <-> NAD(+) + 1,2-Dihydroxy-3-methylcyclohexa-3,5-dienecarboxylate in the intracellular. R05665 (EC 1.14.12.-, 1.14.12.10), encoded by PPS_2763 or PPS_2764 or PPS_2765.
- H(+) + NADH(2-) + dioxygen + p-cumate <-> cis-5,6-dihydroxy-4-isopropylcyclohexa-1,3-dienecarboxylate + NAD(+) in the intracellular. R05247 (EC 1.13.11.-, 1.14.12.-), encoded by PPS_2607.
- H(+) + NADH(2-) + acetyl-CoA(4-) <-> CoA + acetaldehyde + NAD(+) in the intracellular. acetaldehyde:NAD+ oxidoreductase (CoA-acetylating) (EC 1.2.1.10), encoded by MetaCyc_GH0R_537_MONOMER or MetaCyc_GH0R_2024_MONOMER or MetaCyc_GH0R_2108_MONOMER or MetaCyc_GH0R_2112_MONOMER or MetaCyc_GH0R_2199_MONOMER or MetaCyc_GH0R_2216_MONOMER or MetaCyc_GH0R_2284_MONOMER or MetaCyc_GH0R_2295_MONOMER or MetaCyc_GH0R_2663_MONOMER or MetaCyc_GH0R_2737_MONOMER or MetaCyc_GH0R_2882_MONOMER or MetaCyc_GH0R_2902_MONOMER or MetaCyc_GH0R_3055_MONOMER or MetaCyc_GH0R_3099_MONOMER or MetaCyc_GH0R_3146_MONOMER or MetaCyc_GH0R_4029_MONOMER or MetaCyc_GH0R_4903_MONOMER or MetaCyc_GH0R_5048_MONOMER or MetaCyc_GH0R_5068_MONOMER.
- pyruvate + acetaldehyde <-> 4-hydroxy-2-oxopentanoate in the intracellular. 4-hydroxy-2-oxopentanoate pyruvate-lyase (acetaldehyde-forming) (EC 4.1.3.39), encoded by PPS_1433.
- pyruvate + propanal <-> 4-hydroxy-2-oxohexanoate in the intracellular. R05298 (EC 4.1.3.-, 4.1.3.39), encoded by PPS_1433.
- 2-Hydroxy-5-methyl-cis,cis-muconate <-> 5-methyl-2-oxo-3-hexene-1,6-dioate in the intracellular. 2-Hydroxy-5-methyl-cis,cis-muconate 2-Oxo-5-methyl-cis-muconate isomerase (EC 5.3.2.-), encoded by PPS_3124.

Subsystem: Xylene degradation